One subsystem of Lactobacillus sp. UMNPBX6 (Tjmoutinho/Lactobacillus), a genome-scale metabolic model of Lactobacillus sp. UMNPBX6: 38 reactions and 32 genes.
The model file names no subsystems; reactions are grouped by the subsystem or pathway that their identifiers have in BiGG, VMH, KEGG or MetaCyc, so a group may be only a fragment of its pathway.

- H2O + ATP => ADP + Phosphate + H+ in the cytosol. ATP phosphohydrolase (protein-secreting) (EC 3.6.1.15, 3.6.1.3, 3.6.1.5), encoded by 2042041_._3_._peg_._1469.
- H2O + Guanosine 3',5'-bis(diphosphate) => PPi + GDP in the cytosol. guanosine-3',5'-bis(diphosphate) 3'-diphosphohydrolase (EC 3.1.7.2), encoded by 2042041_._3_._peg_._1186.
- ATP + AMP + H+ <=> 2 ADP in the cytosol. ATP:AMP phosphotransferase (EC 2.7.4.3), encoded by 2042041_._3_._peg_._1571.
- GTP + trdrd => H2O + dGTP + trdox in the cytosol. 2'-Deoxyguanosine 5'-triphosphate:oxydized-thioredoxin 2'-oxidoreductase (EC 1.17.4.2), encoded by 2042041_._3_._peg_._916.
- ATP + Deoxyguanosine <=> ADP + H+ + dGMP in the cytosol. ATP:deoxyguanosine 5'-phosphotransferase (EC 2.7.1.113), encoded by ((2042041_._3_._peg_._1770 or 2042041_._3_._peg_._1771) and (2042041_._3_._peg_._1770 or 2042041_._3_._peg_._1771)) or (2042041_._3_._peg_._1770 or 2042041_._3_._peg_._1771).
- ATP + H+ + dGMP <=> ADP + dGDP in the cytosol. ATP:(d)GMP phosphotransferase (EC 2.7.4.12, 2.7.4.8), encoded by 2042041_._3_._peg_._360 or 2042041_._3_._peg_._360.
- H2O + Adenosine <=> D-Ribose + Adenine in the cytosol. Adenosine ribohydrolase (EC 3.2.2.1, 3.2.2.7, 3.2.2.8), encoded by 2042041_._3_._peg_._1107.
- H2O + Xanthosine <=> D-Ribose + XAN in the cytosol. Xanthosine ribohydrolase (EC 3.2.2.1, 3.2.2.8), encoded by 2042041_._3_._peg_._1107.
- H2O + Inosine <=> D-Ribose + HYXN in the cytosol. Inosine ribohydrolase (EC 3.2.2.1, 3.2.2.2, 3.2.2.8), encoded by 2042041_._3_._peg_._1107.
- H2O + Guanosine <=> D-Ribose + Guanine in the cytosol. Guanosine ribohydrolase (EC 3.2.2.1, 3.2.2.8), encoded by 2042041_._3_._peg_._1107.
- PRPP + Guanine => PPi + H+ + GMP in the cytosol. GMP:diphosphate 5-phospho-alpha-D-ribosyltransferase (EC 2.4.2.22, 2.4.2.7, 2.4.2.8), encoded by 2042041_._3_._peg_._1330 or 2042041_._3_._peg_._799.
- NADPH + 2 H+ + GMP => NADP + NH3 + IMP in the cytosol. inosine-5'-phosphate:NADP+ oxidoreductase (aminating) (EC 1.6.6.8, 1.7.1.7), encoded by 2042041_._3_._peg_._1932.
- GTP + L-Aspartate + IMP => Phosphate + GDP + 2 H+ + Adenylosuccinate in the cytosol. IMP:L-aspartate ligase (GDP-forming) (EC 6.3.4.4), encoded by 2042041_._3_._peg_._1931.
- Adenylosuccinate <=> AMP + Fumarate in the cytosol. N6-(1,2-dicarboxyethyl)AMP AMP-lyase (fumarate-forming) (EC 4.3.2.2), encoded by 2042041_._3_._peg_._1930 or 2042041_._3_._peg_._1930.
- SAICAR <=> H+ + Fumarate + AICAR in the cytosol. 1-(5'-Phosphoribosyl)-5-amino-4-(N-succinocarboxamide)-imidazole AMP-lyase (EC 4.3.2.2), encoded by 2042041_._3_._peg_._1930 or 2042041_._3_._peg_._1930.
- H2O + NAD + IMP <=> NADH + H+ + XMP in the cytosol. IMP:NAD+ oxidoreductase (EC 1.1.1.205), encoded by 2042041_._3_._peg_._638.
- ATP + H+ + GMP <=> ADP + GDP in the cytosol. ATP:GMP phosphotransferase (EC 2.7.4.8), encoded by 2042041_._3_._peg_._360 or 2042041_._3_._peg_._360.
- H2O + H+ + Guanine => NH3 + XAN in the cytosol. Guanine aminohydrolase (EC 3.5.4.3), encoded by 2042041_._3_._peg_._1533 or 2042041_._3_._peg_._413.
- PRPP + XAN => PPi + H+ + XMP in the cytosol. XMP:pyrophosphate phosphoribosyltransferase (EC 2.4.2.22, 2.4.2.8), encoded by (2042041_._3_._peg_._1330 or 2042041_._3_._peg_._799) or 2042041_._3_._peg_._1924.
- PRPP + HYXN => PPi + H+ + IMP in the cytosol. IMP:diphosphate phospho-D-ribosyltransferase (EC 2.4.2.8), encoded by 2042041_._3_._peg_._1330 or 2042041_._3_._peg_._799.
- PRPP + Adenine => PPi + AMP + H+ in the cytosol. AMP:diphosphate phospho-D-ribosyltransferase (EC 2.4.2.7, 2.4.2.8), encoded by 2042041_._3_._peg_._497.
- H2O + ADPribose => AMP + 2 H+ + ribose-5-phosphate in the cytosol. ADPribose ribophosphohydrolase (EC 3.6.1.-, 3.6.1.13, 3.6.1.21), encoded by 2042041_._3_._peg_._205.
- ATP + Glycine + 5-Phosphoribosylamine => ADP + Phosphate + H+ + GAR in the cytosol. 5-Phospho-D-ribosylamine:glycine ligase (ADP-forming) (EC 6.3.4.13), encoded by 2042041_._3_._peg_._1430.
- ATP + Deoxyadenosine <=> ADP + H+ + dAMP in the cytosol. ATP:deoxyadenosine 5'-phosphotransferase (EC 2.7.1.76), encoded by (2042041_._3_._peg_._1770 or 2042041_._3_._peg_._1771) and (2042041_._3_._peg_._1770 or 2042041_._3_._peg_._1771).
- ATP + H+ + dAMP <=> ADP + dADP in the cytosol. ATP:dAMP phosphotransferase (EC 2.7.4.11, 2.7.4.3), encoded by 2042041_._3_._peg_._1571.
- ADP + trdrd => H2O + dADP + trdox in the cytosol. 2'-Deoxyadenosine 5'-diphosphate:oxidized-thioredoxin 2'-oxidoreductase (EC 1.17.4.1), encoded by (2042041_._3_._peg_._1325 or 2042041_._3_._peg_._1981) and (2042041_._3_._peg_._1326 or 2042041_._3_._peg_._1980) and 2042041_._3_._peg_._1324.
- ATP + GTP <=> AMP + 2 H+ + Guanosine 5'-triphosphate,3'-diphosphate in the cytosol. ATP:GTP 3'-diphosphotransferase (EC 2.7.6.5), encoded by 2042041_._3_._peg_._1186 or (2042041_._3_._peg_._1491 or 2042041_._3_._peg_._962).
- ATP => PPi + H+ + cAMP in the cytosol. ATP diphosphate-lyase (cyclizing; 3',5'-cyclic-AMP-forming) (EC 4.6.1.1), encoded by 2042041_._3_._peg_._961 or 2042041_._3_._peg_._961.
- H2O + 2',3'-Cyclic AMP => H+ + 3'-AMP in the cytosol. 2',3'-Cyclic AMP 3'-nucleotidohydrolase (EC 3.1.4.16), encoded by 2042041_._3_._peg_._830.
- H2O + 2',3'-Cyclic GMP => H+ + Gp in the cytosol. 2',3'-Cyclic GMP 3'-nucleotidohydrolase (EC 3.1.4.16), encoded by 2042041_._3_._peg_._830.
- ATP + Adenosine <=> ADP + AMP + H+ in the cytosol. ATP:adenosine 5'-phosphotransferase (EC 2.7.1.20, 2.7.1.74), encoded by 2042041_._3_._peg_._1301.
- GDP + trdrd => H2O + dGDP + trdox in the cytosol. 2'-Deoxyguanosine 5'-diphosphate:oxidized-thioredoxin 2'-oxidoreductase (EC 1.17.4.1), encoded by (2042041_._3_._peg_._1325 or 2042041_._3_._peg_._1981) and (2042041_._3_._peg_._1326 or 2042041_._3_._peg_._1980) and 2042041_._3_._peg_._1324.
- ATP + CO2 + NH3 <=> ADP + 2 H+ + Carbamoylphosphate in the cytosol. ATP:carbamate phosphotransferase (EC 2.7.2.2), encoded by 2042041_._3_._peg_._508.
- H2O + 5-Hydroxyisourate => H+ + 5-Hydroxy-2-oxo-4-ureido-2,5-dihydro-1H-imidazole-5-carboxylate in the cytosol. 5-Hydroxyisourate amidohydrolase (EC 3.5.2.17), encoded by 2042041_._3_._peg_._332.
- 5-Hydroxy-2-oxo-4-ureido-2,5-dihydro-1H-imidazole-5-carboxylate => CO2 + (R)-Allantoin in the cytosol. rxn04457, no gene assigned.
- H2O + H+ + Deoxyadenosine => NH3 + Deoxyinosine in the cytosol. Deoxyadenosine aminohydrolase (EC 3.5.4.4), encoded by 2042041_._3_._peg_._1533 or 2042041_._3_._peg_._413.
- H2O + H+ + Adenosine => NH3 + Inosine in the cytosol. Adenosine aminohydrolase (EC 3.5.4.4), encoded by 2042041_._3_._peg_._1533 or 2042041_._3_._peg_._413.
- ATP + trdrd => H2O + dATP + trdox in the cytosol. 2'-Deoxyadenosine 5'-triphosphate:oxydized-thioredoxin 2'-oxidoreductase (EC 1.17.4.2), encoded by 2042041_._3_._peg_._916.

Genes: 2042041_._3_._peg_._1330, 2042041_._3_._peg_._799, 2042041_._3_._peg_._1469, 2042041_._3_._peg_._1930, 2042041_._3_._peg_._1186, 2042041_._3_._peg_._1932, 2042041_._3_._peg_._1571, 2042041_._3_._peg_._916, 2042041_._3_._peg_._1770, 2042041_._3_._peg_._1771, 2042041_._3_._peg_._1107, 2042041_._3_._peg_._497, 2042041_._3_._peg_._1931, 2042041_._3_._peg_._360, 2042041_._3_._peg_._1924, 2042041_._3_._peg_._205, 2042041_._3_._peg_._1430, 2042041_._3_._peg_._1325, 2042041_._3_._peg_._1981, 2042041_._3_._peg_._1326, 2042041_._3_._peg_._1980, 2042041_._3_._peg_._1324, 2042041_._3_._peg_._1491, 2042041_._3_._peg_._962, 2042041_._3_._peg_._961, 2042041_._3_._peg_._830, 2042041_._3_._peg_._638, 2042041_._3_._peg_._1301, 2042041_._3_._peg_._508, 2042041_._3_._peg_._332, 2042041_._3_._peg_._1533, 2042041_._3_._peg_._413

Subsystem: Purine metabolism